MetaCyc:purine deoxyribonucleosides salvage in an organism or community that the file does not name
Subsystem of Model Exported from COBRA Toolbox (emilpaulitz/PCM), a genome-scale metabolic model of an organism or community that the file does not name. It holds 4 reactions and 4 genes.

1. ATP:dADP phosphotransferase, EC 2.7.4.6
   Adenosine 5-triphosphate + dADP + 0.00284732 prot_G01516 → Adenosine 5-diphosphate + dATP  (chloroplast)
   Genes: ATSus_1_5G61830

2. ATP:dGDP phosphotransferase, EC 2.7.4.6
   Adenosine 5-triphosphate + H+, proton + dGDP + 0.00342846 prot_O49203 → Adenosine 5-diphosphate + dGTP  (chloroplast)
   Genes: At4g11010

3. ATP:dGDP phosphotransferase, EC 2.7.4.6
   Adenosine 5-triphosphate + H+, proton + dGDP + 0.00343365 prot_Q8LAH8 → Adenosine 5-diphosphate + dGTP  (chloroplast)
   Genes: At4g23900

4. ATP:dGDP phosphotransferase, EC 2.7.4.6
   Adenosine 5-triphosphate + H+, proton + dGDP + 0.00340394 prot_O64903 → Adenosine 5-diphosphate + dGTP  (chloroplast)
   Genes: At5g63310